One subsystem of Path2Models BMID000000140510, a genome-scale metabolic model of Sulfobacillus acidophilus (strain TPY): 13 reactions and 14 genes.
The model assigns no subsystems; reactions are grouped by the KEGG pathway of their KEGG reaction, so a group may be only a fragment of its pathway. Arrows are two-way because the pipeline did not curate directions.

reaction | equation | compartment | EC | gene rule | PMID
6-phospho-D-gluconate:NADP+ 2-oxidoreductase (decarboxylating) | CO(2) + D-ribulose 5-phosphate(2-) + NADPH <-> 6-phosphonatooxy-D-gluconate + NADP(+) | intracellular | 1.1.1.-, 1.1.1.44 | TPY_1050 or MetaCyc_GH78_1050_MONOMER | -
D-glucose-6-phosphate:NADP+ 1-oxidoreductase | H(+) + 6-O-phosphono-D-glucono-1,5-lactone + NADPH <-> NADP(+) + beta-D-glucose 6-phosphate(2-) | intracellular | 1.1.1.49 | TPY_1049 or MetaCyc_GH78_1049_MONOMER | -
Isocitrate:NADP+ oxidoreductase (decarboxylating) | CO(2) + 2-oxoglutarate + NADPH <-> NADP(+) + isocitrate(3-) | intracellular | 1.1.1.42 | TPY_3586 | -
S-adenosylmethioninamine:spermidine 3-aminopropyltransferase | H(+) + 5'-S-methyl-5'-thioadenosine + spermine(4+) <-> spermidine(3+) + S-adenosylmethioninaminium | intracellular | 2.5.1.16, 2.5.1.22 | TPY_1736 or TPY_3772 | -
S-adenosylmethioninamine:putrescine 3-aminopropyltransferase | H(+) + spermidine(3+) + 5'-S-methyl-5'-thioadenosine <-> putrescine + S-adenosylmethioninaminium | intracellular | 2.5.1.16 | TPY_1736 or TPY_3772 or MetaCyc_GH78_1733_MONOMER or MetaCyc_GH78_3777_MONOMER | -
S-adenosylmethioninamine:cadaverine 3-aminopropyltransferase | H(+) + 5'-S-methyl-5'-thioadenosine + aminopropylcadaverine <-> S-adenosylmethioninaminium + cadaverine | intracellular | 2.5.1.16 | TPY_1736 or TPY_3772 | -
(5-Glutamyl)-peptide:amino-acid 5-glutamyltransferase | H2O + R-S-Glutathione <-> H(+) + R-S-Cysteinylglycine + L-glutamate | intracellular | 2.3.2.2 | TPY_3791 | -
R04951 | H2O + R-S-Cysteinylglycine <-> S-alkyl-L-cysteine + glycine | intracellular | 3.4.11.1, 3.4.11.2, 3.4.11.23, 3.4.13.- | TPY_1651 | -
L-cysteinylglycine dipeptidase | H2O + L-cysteinylglycine <-> glycine + L-cysteine zwitterion | intracellular | 3.4.11.1, 3.4.11.2, 3.4.11.23, 3.4.13.-, 3.4.13.18, 3.4.13.3 | TPY_1651 or MetaCyc_GH78_1648_MONOMER | -
glutathione gamma-glutamylaminopeptidase | H2O + glutathione <-> L-cysteinylglycine + L-glutamate | intracellular | 2.3.2.2, 3.4.11.4, 3.4.19.13 | TPY_3791 | -
glutathione:L-amino-acid 5-glutamyltransferase | H(+) + an L-amino acid + glutathione <-> 5-L-glutamyl amino acid + L-cysteinylglycine | intracellular | 2.3.2.2 | TPY_3791 or MetaCyc_GH78_3796_MONOMER | -
(5-L-Glutamyl)-L-amino-acid 5-glutamyltransferase (cyclizing) | H(+) + an L-amino acid + 5-oxo-L-prolinate <-> 5-L-glutamyl amino acid | intracellular | 2.3.2.4 | - | -
5-oxo-L-proline amidohydrolase (ATP-hydrolysing) | 2 H2O + ATP + 5-oxo-L-prolinate <-> H(+) + ADP + L-glutamate + phosphate | intracellular | 3.5.2.9 | MetaCyc_GH78_461_MONOMER | -

Subsystem: Glutathione metabolism